One subsystem of Lactobacillus reuteri strain 111l (Tjmoutinho/Lactobacillus), a genome-scale metabolic model of Limosilactobacillus reuteri: 89 reactions and 57 genes.
The model file names no subsystems; reactions are grouped by the subsystem or pathway that their identifiers have in BiGG, VMH, KEGG or MetaCyc, so a group may be only a fragment of its pathway.

- Urea [extracellular] <=> Urea [cytosol]. Urea transport via facilitate diffusion, encoded by 1598_._331_._peg_._676.
- 2 H+ [cytosol] + H2 [cytosol] + Ubiquinone-8 [cytosol] => 2 H+ [extracellular] + Ubiquinol-8 [cytosol]. hydrogenase (ubiquinone-8: 2 protons) (EC 1.18.99.1), encoded by 1598_._331_._peg_._1731.
- H2O [cytosol] + ATP [cytosol] + L-methionine R-oxide [extracellular] => ADP [cytosol] + Phosphate [cytosol] + H+ [cytosol] + L-methionine R-oxide [cytosol]. L-methionine R-oxide transport via ABC system, encoded by (1598_._331_._peg_._1041 or 1598_._331_._peg_._1197 or 1598_._331_._peg_._1344) and 1598_._331_._peg_._1195.
- H2O [cytosol] + ATP [cytosol] + Pb [cytosol] => ADP [cytosol] + Phosphate [cytosol] + H+ [cytosol] + Pb [extracellular]. Lead (Pb+2) ABC transporter, encoded by 1598_._331_._peg_._1182 or 1598_._331_._peg_._1801.
- Glycine [extracellular] + H+ [extracellular] <=> Glycine [cytosol] + H+ [cytosol]. glycine transport in/out via proton symport (EC 2.A.3.1.-), encoded by 1598_._331_._peg_._2083 or 1598_._331_._peg_._708.
- Phosphoenolpyruvate [cytosol] + Salicin [extracellular] <=> Pyruvate [cytosol] + Salicin-6P [cytosol]. salicin transport via PEP:Pyr PTS, encoded by 1598_._331_._peg_._1702 or 1598_._331_._peg_._1778.
- Phosphoenolpyruvate [cytosol] + GLUM [extracellular] <=> Pyruvate [cytosol] + D-Glucosamine phosphate [cytosol]. D-glucosamine transport via PEP:Pyr PTS, encoded by 1598_._331_._peg_._1702 or 1598_._331_._peg_._1778.
- Phosphoenolpyruvate [cytosol] + D-Fructose [extracellular] <=> Pyruvate [cytosol] + D-fructose-1-phosphate [cytosol]. D-fructose transport via PEP:Pyr PTS, encoded by 1598_._331_._peg_._1702 or 1598_._331_._peg_._1778.
- Phosphoenolpyruvate [cytosol] + D-Mannitol [extracellular] <=> Pyruvate [cytosol] + D-mannitol-1-phosphate [cytosol]. mannitol transport via PEP:Pyr PTS, encoded by 1598_._331_._peg_._1702 or 1598_._331_._peg_._1778.
- Phosphoenolpyruvate [cytosol] + Maltose [extracellular] <=> Pyruvate [cytosol] + maltose-6-phosphate [cytosol]. maltose transport via PEP:Pyr PTS, encoded by 1598_._331_._peg_._1702 or 1598_._331_._peg_._1778.
- Phosphoenolpyruvate [cytosol] + Sucrose [extracellular] <=> Pyruvate [cytosol] + 6-Phosphosucrose [cytosol]. sucrose transport via PEP:Pyr PTS, encoded by 1598_._331_._peg_._1702 or 1598_._331_._peg_._1778.
- Phosphoenolpyruvate [cytosol] + Dulcose [extracellular] <=> Pyruvate [cytosol] + Galactitol 1-phosphate [cytosol]. Galactitol transport via PEP:Pyr PTS, encoded by (1598_._331_._peg_._1702 or 1598_._331_._peg_._1778) and 1598_._331_._peg_._1112.
- Phosphoenolpyruvate [cytosol] + N-Acetyl-D-glucosamine [extracellular] <=> Pyruvate [cytosol] + N-Acetyl-D-glucosamine 6-phosphate [cytosol]. N-Acetyl-D-glucosamine transport via PEP:Pyr PTS, encoded by 1598_._331_._peg_._1702 or 1598_._331_._peg_._1778.
- Phosphoenolpyruvate [cytosol] + Ursin [extracellular] <=> Pyruvate [cytosol] + Arbutin-6P [cytosol]. arbutin transport via PEP:Pyr PTS, encoded by 1598_._331_._peg_._1702 or 1598_._331_._peg_._1778.
- Phosphoenolpyruvate [cytosol] + Sorbitol [extracellular] <=> Pyruvate [cytosol] + Sorbitol 6-phosphate [cytosol]. D-sorbitol transport via PEP:Pyr PTS, encoded by 1598_._331_._peg_._1702 or 1598_._331_._peg_._1778.
- Phosphoenolpyruvate [cytosol] + D-Mannose [extracellular] <=> Pyruvate [cytosol] + D-mannose-6-phosphate [cytosol]. D-mannose transport via PEP:Pyr PTS, encoded by 1598_._331_._peg_._1702 or 1598_._331_._peg_._1778.
- D-Glucose [extracellular] + Phosphoenolpyruvate [cytosol] <=> Pyruvate [cytosol] + D-glucose-6-phosphate [cytosol]. D-glucose transport via PEP:Pyr PTS, encoded by 1598_._331_._peg_._1702 or 1598_._331_._peg_._1778.
- Phosphoenolpyruvate [cytosol] + TRHL [extracellular] <=> Pyruvate [cytosol] + Trehalose 6-phosphate [cytosol]. trehalose transport via PEP:Pyr PTS, encoded by 1598_._331_._peg_._1702 or 1598_._331_._peg_._1778.
- Phosphoenolpyruvate [cytosol] + CELB [extracellular] <=> Pyruvate [cytosol] + cellobiose 6-phoshate [cytosol]. cellobiose transport via PEP:Pyr PTS, encoded by 1598_._331_._peg_._2248.
- H2O [cytosol] + ATP [cytosol] + Cd2+ [cytosol] => ADP [cytosol] + Phosphate [cytosol] + H+ [cytosol] + Cd2+ [extracellular]. Cadmium-translocating P-type ATPase (EC 3.6.3.3, 3.6.3.46, 3.A.3.-.-), encoded by 1598_._331_._peg_._1182 or 1598_._331_._peg_._1801.
- H2O [cytosol] => H2O [extracellular]. H2Ot5, no gene assigned.
- L-Glutamate [extracellular] + Na+ [extracellular] <=> L-Glutamate [cytosol] + Na+ [cytosol]. Na+/glutamate symport, encoded by 1598_._331_._peg_._13.
- H+ [extracellular] + Glycerol-3-phosphate [extracellular] <=> H+ [cytosol] + Glycerol-3-phosphate [cytosol]. glycerol-3-phosphate transport in via proton symport, encoded by 1598_._331_._peg_._541.
- H+ [extracellular] + L-Arabinose [extracellular] <=> H+ [cytosol] + L-Arabinose [cytosol]. L-arabinose transport via proton symport, encoded by 1598_._331_._peg_._1757.
- H+ [extracellular] + GLCN [extracellular] <=> H+ [cytosol] + GLCN [cytosol]. D-gluconate transport via proton symport, reversible, encoded by 1598_._331_._peg_._944.
- NH3 [extracellular] <=> NH3 [cytosol]. Ammonia transport via diffusion, encoded by 1598_._331_._peg_._677.
- L-Arginine [extracellular] + Ornithine [cytosol] <=> L-Arginine [cytosol] + Ornithine [extracellular]. arginine/ornithine antiporter, encoded by 1598_._331_._peg_._1789 or 1598_._331_._peg_._417 or 1598_._331_._peg_._638 or 1598_._331_._peg_._76.
- H2O [cytosol] + ATP [cytosol] + Fe2+ [extracellular] => ADP [cytosol] + Phosphate [cytosol] + H+ [cytosol] + Fe2+ [cytosol]. iron (II) transport via ABC system, encoded by 1598_._331_._peg_._2007.
- Nicotinamide ribonucleotide [extracellular] <=> Nicotinamide ribonucleotide [cytosol]. NMN permease, encoded by 1598_._331_._peg_._513.
- H2O [cytosol] + ATP [cytosol] + Phosphate [extracellular] <=> ADP [cytosol] + 2 Phosphate [cytosol] + H+ [cytosol]. phosphate-transporting ATPase (EC 3.6.3.27, 3.A.1.7.-, 7.3.2.1), encoded by 1598_._331_._peg_._659 and 1598_._331_._peg_._660 and 1598_._331_._peg_._661 and 1598_._331_._peg_._662.
- H2O [cytosol] + ATP [cytosol] + L-Methionine [extracellular] => ADP [cytosol] + Phosphate [cytosol] + L-Methionine [cytosol] + H+ [cytosol]. nonpolar-amino-acid-transporting ATPase (EC 3.6.3.22), encoded by (1598_._331_._peg_._1041 or 1598_._331_._peg_._1197 or 1598_._331_._peg_._1344) and 1598_._331_._peg_._1195.
- 0.5 O2 [cytosol] + 2.5 H+ [cytosol] + Ubiquinol-8 [cytosol] => H2O [cytosol] + 2.5 H+ [extracellular] + Ubiquinone-8 [cytosol]. cytochrome oxidase bo3 (ubiquinol-8: 2.5 protons), encoded by 1598_._331_._peg_._1730 and 1598_._331_._peg_._1731.
- H2O [cytosol] + ATP [cytosol] + Zn2+ [extracellular] => ADP [cytosol] + Phosphate [cytosol] + Zn2+ [cytosol] + H+ [cytosol]. zinc transport via ABC system (EC 3.A.1.15.-, 7.2.2.s), encoded by 1598_._331_._peg_._2262.
- NADH [cytosol] + 3.8 H+ [cytosol] + 2-Demethylmenaquinone 8 [cytosol] <=> NAD [cytosol] + 2.8 H+ [extracellular] + 2-Demethylmenaquinol 8 [cytosol]. NADH dehydrogenase (demethylmenaquinone-8 & 2.8 protons) (EC 1.6.5.3), encoded by 1598_._331_._peg_._789.
- H+ [extracellular] + D-Serine [extracellular] <=> H+ [cytosol] + D-Serine [cytosol]. D-serine transport via proton symport (EC 2.A.3.1.-), encoded by 1598_._331_._peg_._2083 or 1598_._331_._peg_._708.
- L-Serine [extracellular] + H+ [extracellular] <=> L-Serine [cytosol] + H+ [cytosol]. SERt2 (EC 2.A.42.-.-), encoded by 1598_._331_._peg_._2083 or 1598_._331_._peg_._708.
- H+ [extracellular] + Xylose [extracellular] <=> H+ [cytosol] + Xylose [cytosol]. D-xylose transport in via proton symport, encoded by 1598_._331_._peg_._1757 or 1598_._331_._peg_._1814 or 1598_._331_._peg_._1816.
- H2O [cytosol] + ATP [cytosol] + D-Methionine [extracellular] => ADP [cytosol] + Phosphate [cytosol] + H+ [cytosol] + D-Methionine [cytosol]. D-methionine transport via ABC system (EC 7.4.2.j), encoded by (1598_._331_._peg_._1041 or 1598_._331_._peg_._1197 or 1598_._331_._peg_._1344) and 1598_._331_._peg_._1195.
- H+ [extracellular] + XAN [extracellular] <=> H+ [cytosol] + XAN [cytosol]. Xanthine ion-coupled transport (EC 2.A.40.-.-), encoded by 1598_._331_._peg_._74.
- NADH [cytosol] + 4.5 H+ [cytosol] + Ubiquinone-8 [cytosol] <=> NAD [cytosol] + 3.5 H+ [extracellular] + Ubiquinol-8 [cytosol]. NADH dehydrogenase (ubiquinone-8 & 3.5 protons) (EC 1.6.5.3), encoded by 1598_._331_._peg_._789.
- H+ [extracellular] + Riboflavin [extracellular] <=> H+ [cytosol] + Riboflavin [cytosol]. riboflavin transport in via proton symport, encoded by 1598_._331_._peg_._907.
- H+ [extracellular] + D-Alanine [extracellular] <=> H+ [cytosol] + D-Alanine [cytosol]. D-alanine transport via proton symport (EC 2.A.3.1.-), encoded by (1598_._331_._peg_._2083 or 1598_._331_._peg_._708) or (1598_._331_._peg_._2083 or 1598_._331_._peg_._708).
- H+ [extracellular] + Galactose [extracellular] <=> H+ [cytosol] + Galactose [cytosol]. D-galactose transport in via proton symport, encoded by 1598_._331_._peg_._1757 or 1598_._331_._peg_._519.
- L-Malate [extracellular] + Na+ [extracellular] <=> L-Malate [cytosol] + Na+ [cytosol]. Na+/malate symporter, encoded by 1598_._331_._peg_._181.
- H+ [extracellular] + L-Malate [extracellular] <=> H+ [cytosol] + L-Malate [cytosol]. Maltose permease MAL31 (EC 2.A.56.-.-), encoded by 1598_._331_._peg_._181.
- L-Lysine [extracellular] + H+ [extracellular] <=> L-Lysine [cytosol] + H+ [cytosol]. L-lysine reversible transport via proton symport, encoded by 1598_._331_._peg_._210.
- H2O [cytosol] + ATP [cytosol] + fe3 [extracellular] => ADP [cytosol] + Phosphate [cytosol] + H+ [cytosol] + fe3 [cytosol]. ATP phosphohydrolase (ferric-ion-transporting) (EC 3.6.3.30, 7.2.2.e), no gene assigned.
- H+ [cytosol] + Na+ [extracellular] <=> H+ [extracellular] + Na+ [cytosol]. Proton sodium antiport, encoded by 1598_._331_._peg_._2280 or 1598_._331_._peg_._1104 or (1598_._331_._peg_._1104 and 1598_._331_._peg_._1168).
- Mn2+ [extracellular] + H+ [extracellular] => Mn2+ [cytosol] + H+ [cytosol]. manganese transport in via proton symport (EC 2.A.55.-.-), encoded by 1598_._331_._peg_._301 or 1598_._331_._peg_._648.
- Co2+ [cytosol] <=> Co2+ [extracellular]. cobalt transport in/out via permease (no H+), encoded by 1598_._331_._peg_._72.
- 2 H+ [cytosol] + Nitrate [cytosol] + Ubiquinol-8 [cytosol] => H2O [cytosol] + 2 H+ [extracellular] + Nitrite [cytosol] + Ubiquinone-8 [cytosol]. Nitrate reductase (Ubiquinol-8) (EC 1.7.99.4), encoded by 1598_._331_._peg_._1526 and 1598_._331_._peg_._1527 and 1598_._331_._peg_._1528 and 1598_._331_._peg_._1529.
- 2 H+ [cytosol] + Nitrate [cytosol] + Menaquinol 8 [cytosol] <=> H2O [cytosol] + 2 H+ [extracellular] + Nitrite [cytosol] + Menaquinone 8 [cytosol]. Nitrate reductase (Menaquinol-8), encoded by 1598_._331_._peg_._1526 and 1598_._331_._peg_._1527 and 1598_._331_._peg_._1528 and 1598_._331_._peg_._1529.
- NADH [cytosol] + 3 H+ [cytosol] + Menaquinone 8 [cytosol] => NAD [cytosol] + 2 H+ [extracellular] + Menaquinol 8 [cytosol]. NADH dehydrogenase (menaquinone-8 & 2 protons) (EC 1.6.5.3), encoded by 1598_._331_._peg_._789.
- 0.5 O2 [cytosol] + 2 H+ [cytosol] + Menaquinol 8 [cytosol] => H2O [cytosol] + 2 H+ [extracellular] + Menaquinone 8 [cytosol]. cytochrome oxidase bd (menaquinol-8: 2 protons), encoded by 1598_._331_._peg_._1731 or 1598_._331_._peg_._1730.
- H2O [cytosol] + ATP [cytosol] + L-Methionine S-oxide [extracellular] => ADP [cytosol] + Phosphate [cytosol] + H+ [cytosol] + L-Methionine S-oxide [cytosol]. L-methionine S-oxide transport via ABC system, encoded by (1598_._331_._peg_._1041 or 1598_._331_._peg_._1197 or 1598_._331_._peg_._1344) and 1598_._331_._peg_._1195.
- Cl- [cytosol] <=> Cl- [extracellular]. chlorideion transport out via diffusion, encoded by 1598_._331_._peg_._960.
- 2-Oxoglutarate [extracellular] + H+ [extracellular] <=> 2-Oxoglutarate [cytosol] + H+ [cytosol]. Transport of a-ketoglutarate, extracellular (EC 2.A.1.6.-), encoded by 1598_._331_._peg_._181.
- H2O [cytosol] + ATP [cytosol] + Hg2+ [cytosol] => ADP [cytosol] + Phosphate [cytosol] + H+ [cytosol] + Hg2+ [extracellular]. Mercury (Hg+2) ABC transporter, encoded by 1598_._331_._peg_._1182 or 1598_._331_._peg_._1801.
- H+ [extracellular] + HYXN [extracellular] <=> H+ [cytosol] + HYXN [cytosol]. Hypoxanthine ion-coupled transport, encoded by 1598_._331_._peg_._1740.
- H2O [cytosol] + ATP [cytosol] + BIOT [extracellular] => ADP [cytosol] + Phosphate [cytosol] + H+ [cytosol] + BIOT [cytosol]. Biotin ABC transporter, encoded by 1598_._331_._peg_._1224.
- O2 [extracellular] <=> O2 [cytosol]. O2 transport via diffusion, no gene assigned.
- H+ [extracellular] + Uracil [extracellular] <=> H+ [cytosol] + Uracil [cytosol]. Uracil permease (EC 2.A.40.-.-), encoded by 1598_._331_._peg_._1775.
- H2O [cytosol] + ATP [cytosol] + L-Glutamine [extracellular] => ADP [cytosol] + Phosphate [cytosol] + L-Glutamine [cytosol] + H+ [cytosol]. ATP phosphohydrolase (polar-amino-acid-importing) (EC 3.6.3.21, 7.4.2.1), encoded by 1598_._331_._peg_._199.
- K+ [extracellular] <=> K+ [cytosol]. Potassium uptake (EC 1.A.1.-.-), encoded by 1598_._331_._peg_._611.
- H2O [cytosol] + ATP [cytosol] + Thiamin [extracellular] => ADP [cytosol] + Phosphate [cytosol] + H+ [cytosol] + Thiamin [cytosol]. thiamine transport via ABC system (EC 7.6.2.p), encoded by 1598_._331_._peg_._1101 and 1598_._331_._peg_._1102.
- CO2 [extracellular] <=> CO2 [cytosol]. CO2 transporter via diffusion, no gene assigned.
- H+ [extracellular] + L-Isoleucine [extracellular] => H+ [cytosol] + L-Isoleucine [cytosol]. Branched chain amino acid:H+ symporter (Isoleucine), no gene assigned.
- H+ [extracellular] + ocdca [extracellular] => H+ [cytosol] + ocdca [cytosol]. Octadecanoate transport via proton symport, no gene assigned.
- H+ [extracellular] + L-Valine [extracellular] => H+ [cytosol] + L-Valine [cytosol]. L-valine transport in via proton symport, no gene assigned.
- H2O [cytosol] + ATP [cytosol] + Heme [extracellular] => ADP [cytosol] + Phosphate [cytosol] + Heme [cytosol] + H+ [cytosol]. Heme transport via ABC system, no gene assigned.
- H+ [extracellular] + L-Tyrosine [extracellular] => H+ [cytosol] + L-Tyrosine [cytosol]. TYRt6 (EC 2.A.3.1.-), no gene assigned.
- S-Ribosylhomocysteine [extracellular] => S-Ribosylhomocysteine [cytosol]. S-Adenosyl-L-homocysteine transporter, no gene assigned.
- H2O [cytosol] + ATP [cytosol] + Ala-Leu [extracellular] => ADP [cytosol] + Phosphate [cytosol] + H+ [cytosol] + Ala-Leu [cytosol]. oligopeptide-transporting ATPase (EC 3.6.3.23, 3.A.1.5.-), no gene assigned.
- Menaquinone 7 [extracellular] => Menaquinone 7 [cytosol]. Menaquinone transport, no gene assigned.
- CoA [extracellular] => CoA [cytosol]. CoA transporter, no gene assigned.
- H2O [cytosol] + ATP [cytosol] + Spermidine [extracellular] => ADP [cytosol] + Phosphate [cytosol] + H+ [cytosol] + Spermidine [cytosol]. spermidine transport via ABC system (EC 3.6.3.31), no gene assigned.
- Ca2+ [extracellular] + H+ [cytosol] => Ca2+ [cytosol] + H+ [extracellular]. calcium transport in/out via proton antiporter (EC 2.A.19.-.-), no gene assigned.
- H+ [extracellular] + L-Histidine [extracellular] => H+ [cytosol] + L-Histidine [cytosol]. HISt2, no gene assigned.
- H+ [extracellular] + Folate [extracellular] => H+ [cytosol] + Folate [cytosol]. folate transport via proton simport, no gene assigned.
- H+ [extracellular] + Guanosine [extracellular] => H+ [cytosol] + Guanosine [cytosol]. Guanosine ion-coupled transport, no gene assigned.
- L-Phenylalanine [extracellular] + H+ [extracellular] => L-Phenylalanine [cytosol] + H+ [cytosol]. PHEt6 (EC 2.A.3.1.-), no gene assigned.
- H2O [cytosol] + ATP [cytosol] + L-Leucine [extracellular] => ADP [cytosol] + Phosphate [cytosol] + H+ [cytosol] + L-Leucine [cytosol]. nonpolar-amino-acid-transporting ATPase (EC 3.6.3.22), no gene assigned.
- H+ [extracellular] + 4-Hydroxybenzoate [extracellular] => H+ [cytosol] + 4-Hydroxybenzoate [cytosol]. 4-Hydroxybenzoate transport via proton symport, no gene assigned.
- Sulfate [extracellular] + H+ [extracellular] => Sulfate [cytosol] + H+ [cytosol]. sulfate transport in via proton symport (EC 2.A.53.-.-), no gene assigned.
- L-Tryptophan [extracellular] + H+ [extracellular] => L-Tryptophan [cytosol] + H+ [cytosol]. L-tryptophan transport in via proton symport (EC 2.A.3.1.-), no gene assigned.
- H2O [cytosol] + ATP [cytosol] + Cu2+ [extracellular] => ADP [cytosol] + Phosphate [cytosol] + Cu2+ [cytosol] + H+ [cytosol]. Copper transport via ABC system, encoded by 1598_._331_._peg_._1182 or 1598_._331_._peg_._1801.
- H2O [cytosol] + ATP [cytosol] + Cu2+ [cytosol] => ADP [cytosol] + Phosphate [cytosol] + Cu2+ [extracellular] + H+ [cytosol]. Copper-transporting ATPase (EC 3.6.3.-, 3.6.3.4, 3.A.3.-.-), encoded by 1598_._331_._peg_._1182 or 1598_._331_._peg_._1801.
- H2O [cytosol] + ATP [cytosol] + Mg [extracellular] => ADP [cytosol] + Phosphate [cytosol] + H+ [cytosol] + Mg [cytosol]. Mg2+-importing ATPase (EC 3.6.3.2, 7.2.2.m), no gene assigned.
- Mg [cytosol] <=> Mg [extracellular]. magnesium transport in/out via permease (no H+) (EC 1.A.35.-.-), encoded by 1598_._331_._peg_._72.

Genes: 1598_._331_._peg_._676, 1598_._331_._peg_._1731, 1598_._331_._peg_._1041, 1598_._331_._peg_._1197, 1598_._331_._peg_._1344, 1598_._331_._peg_._1195, 1598_._331_._peg_._1182, 1598_._331_._peg_._1801, 1598_._331_._peg_._2083, 1598_._331_._peg_._708, 1598_._331_._peg_._1702, 1598_._331_._peg_._1778, 1598_._331_._peg_._13, 1598_._331_._peg_._541, 1598_._331_._peg_._1757, 1598_._331_._peg_._944, 1598_._331_._peg_._677, 1598_._331_._peg_._1789, 1598_._331_._peg_._417, 1598_._331_._peg_._638, 1598_._331_._peg_._76, 1598_._331_._peg_._2007, 1598_._331_._peg_._513, 1598_._331_._peg_._659, 1598_._331_._peg_._660, 1598_._331_._peg_._661, 1598_._331_._peg_._662, 1598_._331_._peg_._1730, 1598_._331_._peg_._2262, 1598_._331_._peg_._789, 1598_._331_._peg_._1112, 1598_._331_._peg_._1814, 1598_._331_._peg_._1816, 1598_._331_._peg_._74, 1598_._331_._peg_._907, 1598_._331_._peg_._519, 1598_._331_._peg_._181, 1598_._331_._peg_._210, 1598_._331_._peg_._2280, 1598_._331_._peg_._1104, 1598_._331_._peg_._1168, 1598_._331_._peg_._1526, 1598_._331_._peg_._1527, 1598_._331_._peg_._1528, 1598_._331_._peg_._1529, 1598_._331_._peg_._301, 1598_._331_._peg_._648, 1598_._331_._peg_._72, 1598_._331_._peg_._960, 1598_._331_._peg_._1740, 1598_._331_._peg_._1224, 1598_._331_._peg_._1775, 1598_._331_._peg_._199, 1598_._331_._peg_._611, 1598_._331_._peg_._1101, 1598_._331_._peg_._1102, 1598_._331_._peg_._2248

Subsystem: Transport